De Novo Triacylglycerol Biosynthesis TG(i-24:0/i-19:0/22:0) (SMP0043187, PW044091)

Organism: Homo sapiens
Category: Metabolite Pathway / Metabolic

Summary:
A triglyceride (TG, triacylglycerol, TAG, or triacylglyceride) is an ester derived from glycerol and three fatty acids. Triglycerides are the main constituents of body fat in humans and other animals, as well as vegetable fat. They are also present in the blood to enable the bidirectional transference of adipose fat and blood glucose from the liver, and are a major component of human skin oils. (Wikipedia) De novo biosynthesis of triglycerides is also known as the phosphatidic acid pathway, and it is mainly associated with the liver and adipose tissue. All membrane-localized enzymes are coloured dark green in the image. First, dihydroxyacetone phosphate (or glycerone phosphate) from glycolysis is used by the cytosolic enzyme glycerol-3-phosphate dehydrogenase [NAD(+)] to synthesize sn-glycerol 3-phosphate. Second, the mitochondrial outer membrane enzyme glycerol-3-phosphate acyltransferase esterifies an acyl-group to the sn-1 position of sn-glycerol 3-phosphate to form 1-acyl-sn-glycerol 3-phosphate (lysophosphatidic acid or LPA). The next three steps are localized to the endoplasmic reticulum membrane. The enzyme 1-acyl-sn-glycerol-3-phosphate acyltransferase converts LPA into phosphatidic acid (1,2-diacyl-sn-glycerol 3-phosphate) by esterifying an acyl-group to the sn-2 position of the glycerol backbone. Next, magnesium-dependent phosphatidate phosphatase catalyzes the conversion of phosphatidic acid into diacylglycerol. Last, the enzyme diacylglycerol O-acyltransferase synthesizes triacylglycerol from diacylglycerol and a fatty acyl-CoA.

Proteins:
Glycerol-3-phosphate acyltransferase 1, mitochondrial (GPAM, Q9HCL2); Glycerol-3-phosphate dehydrogenase [NAD(+)], cytoplasmic (GPD1, P21695); 1-acyl-sn-glycerol-3-phosphate acyltransferase alpha (AGPAT1, Q99943); Diacylglycerol O-acyltransferase 1 (DGAT1, O75907); Phosphatidate phosphatase LPIN1 (LPIN1, Q14693)

Metabolites:
Coenzyme A; DG(i-24:0/i-19:0/0:0); Dihydroxyacetone phosphate; Docosanoyl-CoA; Glycerol 3-phosphate; Hydrogen Ion; Isononadecanoyl-CoA; Isotetracosanoyl-CoA; LPA(i-24:0/0:0); NAD; NADH; PA(i-24:0/i-19:0); Phosphate; TG(i-24:0/i-19:0/22:0); Water

Reactions:
1. NADH + Dihydroxyacetone phosphate + Hydrogen Ion => NAD + Glycerol 3-phosphate; catalyst: Glycerol-3-phosphate dehydrogenase [NAD(+)], cytoplasmic (GPD1)
2. Isotetracosanoyl-CoA + Glycerol 3-phosphate => Coenzyme A + LPA(i-24:0/0:0); catalyst: Glycerol-3-phosphate acyltransferase 1, mitochondrial (GPAM)
3. Isononadecanoyl-CoA + LPA(i-24:0/0:0) => Coenzyme A + PA(i-24:0/i-19:0); catalyst: 1-acyl-sn-glycerol-3-phosphate acyltransferase alpha (AGPAT1)
4. PA(i-24:0/i-19:0) + Water => DG(i-24:0/i-19:0/0:0) + Phosphate; catalyst: Phosphatidate phosphatase LPIN1 (LPIN1)
5. Docosanoyl-CoA + DG(i-24:0/i-19:0/0:0) => Coenzyme A + TG(i-24:0/i-19:0/22:0); catalyst: Diacylglycerol O-acyltransferase 1 (DGAT1)

Linked pathways:
Glycolysis via Dihydroxyacetone phosphate

References:
PMID 18238778, PMID 21873652, PMID 16214399, PMID 8944226, PMID 24549054, PMID 7772607, PMID 14702039, PMID 17974005